(S)-lactate fermentation to propanoate, acetate and hydrogen in an organism or community that the file does not name
Subsystem of BA (cumbof/muODE), a genome-scale metabolic model of an organism or community that the file does not name. It holds 15 reactions and 6 genes.

1. ATP:acetate phosphotransferase, EC 2.7.2.1
   ATP + Acetate <=> ADP + Acetylphosphate  (cytosol)
   Genes: AP009256_1_545 or AP009256_1_711

2. acetyl-CoA:phosphate acetyltransferase, EC 2.3.1.8
   Phosphate + Acetyl-CoA <=> CoA + Acetylphosphate  (cytosol)
   Genes: AP009256_1_710

3. (S)-Lactate:NAD+ oxidoreductase, EC 1.1.1.27
   NAD + L-Lactate <=> H+ + Pyruvate + NADH  (cytosol)
   Genes: AP009256_1_1158

4. Acetyl-CoA:formate C-acetyltransferase, EC 2.3.1.54
   Pyruvate + CoA => Acetyl-CoA + Formate  (cytosol)
   Genes: AP009256_1_1034

5. (S)-malate hydro-lyase (fumarate-forming), EC 4.2.1.2
   L-Malate <=> H2O + Fumarate  (cytosol)

6. fumarate reductase, EC 1.3.5.1
   Fumarate + Menaquinol 8 => Succinate + Menaquinone 8  (cytosol)
   Genes: AP009256_1_613

7. fumarate reductase complex (i.e. FRD, involved in anaerobic respiration, repressed in aerobic respiration), EC 1.3.5.1
   Succinate + Ubiquinone-8 => Fumarate + Ubiquinol-8  (cytosol)
   Genes: AP009256_1_613

8. fumarate reductase, EC 1.3.5.1
   Fumarate + 2-Demethylmenaquinol 8 => Succinate + 2-Demethylmenaquinone 8  (cytosol)
   Genes: AP009256_1_613

9. Succinic dehydrogenase, EC 1.3.5.1
   Succinate + Ubiquinone-6 => Fumarate + Ubiquinol-6  (cytosol)
   Genes: AP009256_1_613

10. fumarate reductase, EC 1.3.5.1
   Fumarate + Menaquinol6 => Succinate + Menaquinone6  (cytosol)
   Genes: AP009256_1_613

11. succinate dehydrogenase (menaquinol 7:0 proton), EC 1.3.5.1
   Fumarate [cytosol] + mql7 [extracellular space] <=> Succinate [cytosol] + Menaquinone 7 [extracellular space]
   Genes: AP009256_1_613

12. succinate dehydrogenase (methylmenaquinol 7: 0proton), EC 1.3.5.1
   Fumarate [cytosol] + methymenaquinol 7 [extracellular space] => Succinate [cytosol] + methylmenaquinone 7 [extracellular space]
   Genes: AP009256_1_613

13. ATP:propanoate phosphotransferase, EC 2.7.2.15, 2.7.2.1
   ATP + Propionate <=> ADP + Propionyl phosphate  (cytosol)
   Genes: AP009256_1_545 or AP009256_1_711

14. 3-Mercaptolactate:NAD+ oxidoreductase, EC 1.1.1.27
   NAD + 3-Mercaptolactate <=> H+ + NADH + Mercaptopyruvate  (cytosol)
   Genes: AP009256_1_1158

15. propanoyl-CoA:formate C-propanoyltransferase, EC 2.3.1.54
   CoA + 2-Oxobutyrate => Formate + Propionyl-CoA  (cytosol)
   Genes: AP009256_1_1034

Genes: AP009256_1_1034, AP009256_1_710, AP009256_1_545, AP009256_1_711, AP009256_1_1158, AP009256_1_613